KBase model GCF_000091305.1: Nicotinate and nicotinamide metabolism
Organism: Streptomyces scabiei 87.22
14 reactions and 15 genes.
The model file names no subsystems; reactions are grouped by the subsystem or pathway that their identifiers have in BiGG, VMH, KEGG or MetaCyc, so a group may be only a fragment of its pathway.

reaction | equation | compartment | EC | gene rule | PMID
Nicotinamide ribonucleotide phosphohydrolase | H2O + Nicotinamide ribonucleotide => Phosphate + N-Ribosylnicotinamide | cytosol | 3.1.3.5 | SCAB_RS23225 and SCAB_RS42110 and SCAB_RS23615 | -
N-Ribosylnicotinamide:orthophosphate ribosyltransferase | Phosphate + N-Ribosylnicotinamide <=> H+ + Nicotinamide + Ribose 1-phosphate | cytosol | 2.4.2.1 | SCAB_RS16440 | -
Nicotinamide amidohydrolase | H2O + Nicotinamide => NH3 + Niacin | cytosol | 3.5.1.19, 3.5.1.4 | SCAB_RS26935 | -
Nicotinate D-ribonucleoside:orthophosphate ribosyltransferase | Phosphate + Nicotinate D-ribonucleoside <=> H+ + Niacin + Ribose 1-phosphate | cytosol | 2.4.2.1 | SCAB_RS16440 | -
Nicotinate D-ribonucleotide:diphosphate phosphoribosyltransferase | PPi + Nicotinate ribonucleotide <=> PRPP + Niacin | cytosol | 2.4.2.11 | SCAB_RS04860 and SCAB_RS26940 | -
Nicotinate-nucleotide:pyrophosphate phosphoribosyltransferase (carboxylating) | H+ + PRPP + Quinolinate => CO2 + PPi + Nicotinate ribonucleotide | cytosol | 2.4.2.19 | SCAB_RS18820 | -
Nicotinate D-ribonucleotide phosphohydrolase | H2O + Nicotinate ribonucleotide => Phosphate + Nicotinate D-ribonucleoside | cytosol | 3.1.3.5 | SCAB_RS23225 and SCAB_RS42110 and SCAB_RS23615 | -
ATP:nicotinamide-nucleotide adenylyltransferase | ATP + Nicotinate ribonucleotide <=> PPi + Deamido-NAD | cytosol | 2.7.7.1, 2.7.7.18 | SCAB_RS28795 | -
Deamido-NAD+:L-glutamine amido-ligase (AMP-forming) | H2O + ATP + L-Glutamine + Deamido-NAD => NAD + PPi + AMP + L-Glutamate + 2 H+ | cytosol | 6.3.5.1 | SCAB_RS31730 | -
deamido-NAD+:ammonia ligase (AMP-forming) | ATP + NH3 + Deamido-NAD => NAD + PPi + AMP + 2 H+ | cytosol | 6.3.1.5, 6.3.5.1 | SCAB_RS31730 | -
NADPH:NAD+ oxidoreductase (B-specific) | NAD + NADPH <=> NADH + NADP | cytosol | 1.6.1.1, 1.6.1.2, 1.6.1.3 | SCAB_RS42295 or SCAB_RS42300 | -
ATP:NAD+ 2'-phosphotransferase | ATP + NAD <=> NADP + ADP + H+ | cytosol | 2.7.1.23 | SCAB_RS34325 | -
L-aspartate:oxygen oxidoreductase | O2 + L-Aspartate => H2O2 + H+ + Iminoaspartate | cytosol | 1.4.3.16 | SCAB_RS18825 | -
glycerone phosphate:iminosuccinate alkyltransferase (cyclizing) | Glycerone-phosphate + Iminoaspartate => 2 H2O + Phosphate + Quinolinate | cytosol | 2.5.1.72 | SCAB_RS32110 | -